Pathway: Penicillin and cephalosporin biosynthesis - Streptococcus ilei I-G2
KEGG pathway sig00311
Organism: Streptococcus ilei I-G2 (Prokaryotes > Bacteria > Bacilli > Streptococcus)
The steps and any description are KEGG's general ones. This genome's genes are matched to them by orthology.
Class: Metabolism > Biosynthesis of other secondary metabolites

Reactions:
- Cephalosporin C => Deacetylcephalosporin C. Cephalosporin C + H2O <=> Deacetylcephalosporin C + Acetate (R03062, EC 3.1.1.41). Catalysed by cephalosporin-C deacetylase: N596_02455.
- Penicillin => Penicilloic acid. Penicillin + H2O <=> Penicilloic acid (R06363, EC 3.5.2.6). Catalysed by beta-lactamase class A: N596_00905.
